uracil degradation I (reductive) in an organism or community that the file does not name
Subsystem of B_wexlerae (DriesClose/Validation-PaRMMoSaHN), a genome-scale metabolic model of an organism or community that the file does not name. It holds 11 reactions and 3 genes.

reaction | equation | compartment | EC | gene rule | PMID
rxn00720_c0: 5,6-Dihydrouracil:NADP+ oxidoreductase | NADP + Hydrouracil ⇌ H+ + NADPH + Uracil | cytosol | 1.3.1.2 | KMAKEL_16200 | -
rxn01028_c0: 5,6-Dihydrothymine:NADP+ oxidoreductase | NADP + Dihydrothymine ⇌ H+ + NADPH + Thymine | cytosol | 1.3.1.2 | KMAKEL_16200 | -
rxn01626_c0: 5,6-Dihydrouracil amidohydrolase | H2O + Hydrouracil → H+ + 3-Ureidopropanoate | cytosol | 3.5.2.2 | KMAKEL_00810 | -
rxn00654_c0: N-Carbamoyl-beta-alanine amidohydrolase | H2O + 2 H+ + 3-Ureidopropanoate → CO2 + NH3 + beta-Alanine | cytosol | 3.5.1.6 | KMAKEL_05925 | -
rxn02190_c0: 5,6-Dihydrothymine amidohydrolase | H2O + Dihydrothymine ⇌ H+ + 3-Ureidoisobutyrate | cytosol | 3.5.2.2 | KMAKEL_00810 | -
rxn03188_c0: 3-Ureidoisobutyrate amidohydrolase | H2O + 2 H+ + 3-Ureidoisobutyrate → CO2 + NH3 + 3-Aminoisobutanoate | cytosol | 3.5.1.6 | KMAKEL_05925 | -
rxn15489_c0: 3-Ureidoisobutyrate amidohydrolase | H2O + 2 H+ + 3-Ureidoisobutyrate → CO2 + NH3 + D-3-Amino-isobutanoate | cytosol | 3.5.1.6 | KMAKEL_05925 | -
rxn15490_c0: 3-Ureidoisobutyrate amidohydrolase | H2O + 2 H+ + 3-Ureidoisobutyrate → CO2 + NH3 + L-3-Amino-isobutyrate | cytosol | 3.5.1.6 | KMAKEL_05925 | -
rxn11754_c0: 5,6-dihydro-5-fluorouracil:NADP+ 5-oxidoreductase | H+ + NADPH + 5-FU ⇌ NADP + 5-Fluorodihydrouracil | cytosol | 1.3.1.2 | KMAKEL_16200 | -
rxn11755_c0: 5,6-dihydro-5-fluorouracil amidohydrolase | H2O + 5-Fluorodihydrouracil ⇌ H+ + 2-Fluoro-3-ureidopropionic acid | cytosol | 3.5.2.2 | KMAKEL_00810 | -
rxn11756_c0: alpha-fluoro-beta-ureidopropionic acid amidohydrolase | H2O + 2 H+ + 2-Fluoro-3-ureidopropionic acid → CO2 + NH3 + alpha-Fluoro-beta-alanine | cytosol | 3.5.1.6 | KMAKEL_05925 | -